Butanoate metabolism in an organism or community that the file does not name
Subsystem of SRR9205896.asm1 (Gibbons-Lab/2021_microbiome_course_data), a genome-scale metabolic model of an organism or community that the file does not name. It holds 17 reactions and 15 genes.
The model file names no subsystems; reactions are grouped by the subsystem or pathway that their identifiers have in BiGG, VMH, KEGG or MetaCyc, so a group may be only a fragment of its pathway.

- Acetaldehyde + Acetyl-CoA + H+ + NADH <=> S-acetoin + CoA + NAD+ in the cytosol. AAAN, encoded by k141_34_30 and k141_71_18.
- Butanol + NADP+ => Butanal + H+ + NADPH in the cytosol. Alcohol dehydrogenase (butanol) NADP depnedent (EC 1.1.1.-, 1.1.1.1, 1.1.1.188, 1.1.1.2, 1.1.1.21), encoded by k141_15_89.
- Butanal + H+ + NADH <=> 1-Butanol + NAD+ in the cytosol. Butanol synthase (EC 1.1.1.-), encoded by k141_15_89 or k141_51_77 or k141_93_50.
- Butanal + H+ + NADPH => 1-Butanol + NADP+ in the cytosol. Butanol synthase (NADPH) (EC 1.1.1.-, 1.1.1.1, 1.1.1.188, 1.1.1.2, 1.1.1.21), encoded by k141_15_89.
- (R)-3-Hydroxybutanoate + NAD+ <=> Acetoacetate + H+ + NADH in the cytosol. 3-HYDROXYBUTYRATE-DEHYDROGENASE-RXN (EC 1.1.1.30), encoded by k141_89_19.
- R R 2 3 Butanediol + NAD+ <=> R Acetoin + H+ + NADH in the cytosol. R R  butanediol dehydrogenase (EC 1.1.1.4), encoded by k141_103_116 or k141_92_4.
- R Acetoin + NAD+ => Diacetyl + H+ + NADH in the cytosol. Acetoin dehydrogenase (EC 1.1.1.303), encoded by k141_89_19.
- Diacetyl + NADH + H+ => R Acetoin + NAD+ in the cytosol. ACTD_1, encoded by k141_15_93.
- R Acetoin + NADP+ => Diacetyl + H+ + NADPH in the cytosol. Acetoin dehydrogenase, encoded by k141_89_19.
- Diacetyl + NADH + H+ => S-acetoin + NAD+ in the cytosol. SAOR, encoded by k141_15_93.
- ATP + Butyrate (n-C4:0) <=> ADP + Butanoyl phosphate in the cytosol. Butyrate kinase (EC 2.7.2.7), encoded by k141_35_39.
- Butanoyl-CoA + Phosphate <=> Butanoyl phosphate + CoA in the cytosol. Phosphate butyryltransferase (EC 2.3.1.19), encoded by k141_103_187 or k141_35_38.
- CO2 + H2O <=> H+ + Bicarbonate in the cytosol. HCO3 equilibration reaction (EC 4.2.1.1), encoded by k141_113_22 or k141_71_23 (can also be spontaneous).
- Crotonoyl-CoA + H+ + NADPH => Butanoyl-CoA + NADP+ in the cytosol. T2ECR, encoded by k141_45_56.
- Butanoyl-CoA + H+ + NADPH => Butanal + CoA + NADP+ in the cytosol. BNOCA, encoded by k141_15_89.
- Butanoyl-CoA + H+ + NADH => Butanal + CoA + NAD+ in the cytosol. Butyryl-coA reductase (NADH) (EC 1.2.1.10, 1.2.1.57, 1.2.1.87), encoded by k141_15_89.
- 4 H+ + Vinylacetyl-CoA <=> Crotonyl-CoA in the cytosol. VACOAI_2, no gene assigned.